Pyrimidine catabolism in Enterococcus phoeniculicola ATCC BAA-412
Subsystem of AGORA 1.03 Enterococcus phoeniculicola ATCC BAA-412, a genome-scale metabolic model of Enterococcus phoeniculicola ATCC BAA-412. It holds 13 reactions and 10 genes.

1. Cytosine Deaminase, EC 3.5.4.1
   cytosine + H2O + H+ → Ammonium + uracil  (cytosol)
   Genes: g.30366.CDS.2120

2. Pyrimidine-Nucleoside Phosphorylase (Uracil), EC 2.4.2.2, 2.4.2.3
   phosphate + Uridine ⇌ alpha-D-Ribose 1-phosphate + uracil  (cytosol)
   Genes: g.30366.CDS.2097 or g.30366.CDS.1008

3. pyrimidine nucleoside phosphorylase cytosine
   cytosine + alpha-D-Ribose 1-phosphate ⇌ Cytidine + phosphate  (cytosol)
   Genes: g.30366.CDS.2097

4. Cytidine Deaminase, EC 3.5.4.5
   Cytidine + H2O + H+ → Ammonium + Uridine  (cytosol)
   Genes: g.30366.CDS.2864 or g.30366.CDS.3548

5. DCMP Deaminase, EC 3.5.4.12
   dCMP + H2O + H+ ⇌ dUMP + Ammonium  (cytosol)
   Genes: g.30366.CDS.1524

6. dCTP aminohydrolase (dUMP-forming)
   dCTP + 2 H2O → dUMP + Ammonium + Diphosphate  (cytosol)
   Genes: g.30366.CDS.2864

7. Deoxycytidine Deaminase, EC 3.5.4.5
   Deoxycytidine + H2O + H+ → Deoxyuridine + Ammonium  (cytosol)
   Genes: g.30366.CDS.2864 or g.30366.CDS.3548

8. Dihydropyrimidinase (5, 6-Dihydrouracil), EC 3.5.2.2
   5,6-dihydrouracil + H2O → N-carbamoyl-beta-alaninate + H+  (cytosol)
   Genes: g.30366.CDS.2271

9. DUTP Diphosphatase, EC 3.6.1.-, 3.6.1.23, 3.6.1.9
   dUTP + H2O → dUMP + H+ + Diphosphate  (cytosol)
   Genes: g.30366.CDS.3537 or g.30366.CDS.1689

10. 5-Methylcytosine aminohydrolase
   5-Methylcytosine + H2O + H+ → Ammonium + Thymine  (cytosol)
   Genes: g.30366.CDS.2120

11. 5, 6-Dihydrothymine:NAD+ Oxidoreductase, EC 1.3.1.1
   H+ + NADH + Thymine → 5,6-dihydrothymine + NAD+  (cytosol)
   Genes: g.30366.CDS.1245

12. Dihydropyrimidinase (Dihydrothymine), EC 3.5.2.2
   5,6-dihydrothymine + H2O → 3-Ureidoisobutyrate + H+  (cytosol)
   Genes: g.30366.CDS.2271

13. 5, 6-Dihydrouracil:NAD+ Oxidoreductase
   5,6-dihydrouracil + NAD+ → H+ + NADH + uracil  (cytosol)
   Genes: g.30366.CDS.1245

Genes: g.30366.CDS.2120, g.30366.CDS.2864, g.30366.CDS.3548, g.30366.CDS.1524, g.30366.CDS.2271, g.30366.CDS.3537, g.30366.CDS.1689, g.30366.CDS.2097, g.30366.CDS.1008, g.30366.CDS.1245